315405.0 (lanl/friendlyNets): Pentose and glucuronate interconversions
Organism: Streptococcus gallolyticus
11 reactions and 9 genes.
The model file names no subsystems; reactions are grouped by the subsystem or pathway that their identifiers have in BiGG, VMH, KEGG or MetaCyc, so a group may be only a fragment of its pathway.

1. L-ribulose-5-phosphate 4-epimerase (rxn04082_c0), EC 5.1.3.4
   L-ribulose-5-phosphate <=> D-Xylulose5-phosphate  (cytosol)
   Genes: QIX73343.1

2. UTP:alpha-D-glucose-1-phosphate uridylyltransferase (rxn00213_c0), EC 2.7.7.9
   UTP + Glucose-1-phosphate => PPi + UDP-glucose  (cytosol)
   Genes: QIX73311.1

3. UDP-glucose:NAD+ 6-oxidoreductase (rxn00211_c0), EC 1.1.1.22
   2 NAD + UDP-glucose + H2O <=> 2 NADH + UDPglucuronate + 3 H+  (cytosol)
   Genes: QIX74203.1

4. 3-dehydro-L-gulonate-6-phosphate carboxy-lyase (rxn04928_c0), EC 4.1.1.85
   3-keto-L-gulonate-6-phosphate + H+ => L-Xylulose 5-phosphate + CO2  (cytosol)
   Genes: QIX74963.1

5. L-ribulose-5-phosphate 3-epimerase (rxn02321_c0), EC 5.-.-.-, 5.1.3.1, 5.1.3.22
   L-ribulose-5-phosphate <=> L-Xylulose 5-phosphate  (cytosol)
   Genes: QIX73344.1

6. D-Galacturonate aldose-ketose-isomerase (rxn01457_c0), EC 5.3.1.12
   D-Galacturonate <=> D-Tagaturonate  (cytosol)
   Genes: QIX74335.1

7. D-Galacturonate aldose-ketose-isomerase (rxn15293_c0), EC 5.3.1.12
   galacturonate <=> D-Tagaturonate  (cytosol)
   Genes: QIX74335.1

8. ATP:L-xylulose 1-phosphotransferase (rxn01390_c0), EC 2.7.1.5
   L-Lyxulose + ATP => L-Xylulose 1-phosphate + ADP + H+  (cytosol)
   Genes: QIX73169.1

9. D-Mannonate:NAD+ 5-oxidoreductase (rxn01775_c0), EC 1.1.1.57
   D-Mannonate + NAD <=> D-Fructuronate + NADH + H+  (cytosol)
   Genes: QIX74333.1

10. D-glucuronate aldose-ketose-isomerase (rxn01080_c0), EC 5.3.1.12
   Glucuronate <=> D-Fructuronate  (cytosol)
   Genes: QIX74335.1

11. D-mannonate hydro-lyase (rxn03885_c0), EC 4.2.1.8
   D-Mannonate => H2O + 2-keto-3-deoxygluconate  (cytosol)
   Genes: QIX74334.1